AGORA2 Streptococcus pneumoniae GA43264: Tetrahydrobiopterin metabolism
Organism: Streptococcus pneumoniae GA43264
3 reactions and 2 genes.

1. 6, 7-Dihydropteridine Reductase (DHPR), EC 1.5.1.34
   6,7-dihydrobiopterin + H+ + NADH => NAD+ + 5,6,7,8-tetrahydrobiopterin  (cytosol)
   Genes: CN16_RS06200
   MetaNetX MNXR97436

2. GTP Cyclohydrolase I (GTPCI), EC 3.5.4.16
   GTP + H2O => 7,8-dihydroneopterin 3-triphosphate(4-) + Formate + H+  (cytosol)
   Genes: 760817.3.293_1.peg
   Rhea 17476; KEGG R00424; MetaNetX MNXR100453

3. NADPH:6, 7-Dihydropteridine Oxidoreductase Ec:1.5.1.34 (r0398)
   6,7-dihydrobiopterin + H+ + NADPH => NADP+ + 5,6,7,8-tetrahydrobiopterin  (cytosol)
   Genes: CN16_RS06200
   MetaNetX MNXR105334